One subsystem of Generated by homology with MetaCyc database (JunGeng/Microbiota-D3), a genome-scale metabolic model of Lancefieldella rimae ATCC 49626: 5 reactions and 5 genes.

reaction | equation | compartment | EC | gene rule | PMID
inosine nucleosidase | inosine + H2O → D-Ribose + hypoxanthine | system | 3.2.2.2 | rihC [WP_003148776.1] | -
hypoxanthine hydroxylase;hypoxanthine dehydrogenase | hypoxanthine + NAD+ + H2O → NADH + H+ + xanthine | system | 1.17.1.4 | xdhA [WP_003150258.1] or xdhC [WP_003150311.1] or xdhB [WP_003150411.1] | -
xanthine:NAD+ oxidoreductase;xanthine dehydrogenase | NAD+ + H2O + xanthine ⇌ NADH + H+ + urate | system | 1.17.1.4 | xdhA [WP_003150258.1] or xdhC [WP_003150311.1] or xdhB [WP_003150411.1] | -
IMP dehydrogenase;inosine-5'-monophosphate dehydrogenase;inosine 5'-monophosphate dehydrogenase | IMP + NAD+ + H2O ⇌ NADH + H+ + XMP | system | 1.1.1.205 | ATORI0001_RS07005 [WP_003150526.1] | -
xanthosine nucleosidase | H2O + xanthosine → D-Ribose + xanthine | system | 3.2.2.1 | rihC [WP_003148776.1] | -

Subsystem: adenosine nucleotides degradation I